One subsystem of 4_gapfilling_aucome (AuReMe/MeneVal), a genome-scale metabolic model of an organism or community that the file does not name: 3 reactions and 3 genes.

- H+ + (R)-4'-phosphopantothenoyl-L-cysteine => 4'-phosphopantetheine + CO2 in the cytosol. N-[(R)-4'-Phosphopantothenoyl]-L-cysteine carboxy-lyase, encoded by c4463.
- H+ + 4'-phosphopantetheine + ATP => 3'-dephospho-CoA + diphosphate in the cytosol. Phosphopantetheine adenylyltransferase, encoded by c4458.
- ATP + 3'-dephospho-CoA => H+ + coenzyme A + ADP in the cytosol. Dephospho-CoA kinase, encoded by c0123.

Genes: c0123, c4463, c4458

Subsystem: coenzyme A biosynthesis II (eukaryotic)